Phenylalanine metabolism in Clostridium saccharogumia DSM 17460
Subsystem of AGORA 1.03 Clostridium saccharogumia DSM 17460, a genome-scale metabolic model of Clostridium saccharogumia DSM 17460. It holds 9 reactions and 11 genes.

- D-Erythrose 4-phosphate + Water + Phosphoenolpyruvate → 2-Dehydro-3-deoxy-D-arabino-heptonate 7-phosphate + hydrogenphosphate in the cytosol. 3-deoxy-D-arabino-heptulosonate 7-phosphate synthetase (EC 2.5.1.54), encoded by unknown genes and (g.240337.CDS.2420 or g.240337.CDS.2705).
- 2-Dehydro-3-deoxy-D-arabino-heptonate 7-phosphate → 3-Dehydroquinate + hydrogenphosphate in the cytosol. 3-dehydroquinate synthase (EC 4.2.3.4), encoded by g.240337.CDS.2666.
- 3-Dehydroquinate → 3-Dehydroshikimate + Water in the cytosol. 3-dehydroquinate dehydratase, irreversible (EC 4.2.1.10), encoded by g.240337.CDS.205.
- 3-Dehydroshikimate + proton + Nicotinamide adenine dinucleotide phosphate - reduced ⇌ Nicotinamide adenine dinucleotide phosphate + Shikimate in the cytosol. shikimate dehydrogenase (EC 1.1.1.25, 1.1.1.282), encoded by g.240337.CDS.978.
- ATP + Shikimate → ADP + proton + Shikimate 5-phosphate in the cytosol. shikimate kinase (EC 2.7.1.71), encoded by g.240337.CDS.2759.
- Phosphoenolpyruvate + Shikimate 5-phosphate ⇌ 5-O-(1-Carboxyvinyl)-3-phosphoshikimate + hydrogenphosphate in the cytosol. 3-phosphoshikimate 1-carboxyvinyltransferase (EC 2.5.1.19), encoded by g.240337.CDS.2568.
- 5-O-(1-Carboxyvinyl)-3-phosphoshikimate → chorismate + hydrogenphosphate in the cytosol. chorismate synthase (EC 4.2.3.5), encoded by g.240337.CDS.2310.
- 2-Oxoglutarate + L-phenylalanine ⇌ L-glutamate(1-) + keto-phenylpyruvate in the cytosol. Phenylalanine Transaminase (EC 2.6.1.1, 2.6.1.5, 2.6.1.57), encoded by (unknown gene and g.240337.CDS.1944) or g.240337.CDS.1860.
- proton + Prephenate → carbon dioxide + Water + keto-phenylpyruvate in the cytosol. prephenate dehydratase (EC 4.2.1.51, 4.2.1.91), encoded by g.240337.CDS.2244.